Reactions with no subsystem in Komagataella phaffii GS115 (part 97 of 128)
Subsystem of pcSecPichia (edkerk/pcSecYeastSpecies), a genome-scale metabolic model of Komagataella phaffii GS115. It holds 18061 reactions and 849 genes.

15658. r_PAS_chr2-2_0209_peptide_translation
   2262 H2O + 1131 ATP + 1131 GTP + 23 L-Tyrosyl-tRNA(Tyr) + 19 L-Alanyl-tRNA(Ala) + 29 L-Arginyl-tRNA(Arg) + 23 L-Asparaginyl-tRNA(Asn) + 13 L-Cysteinyl-tRNA(Cys) + 26 L-Glutaminyl-tRNA(Gln) + 29 Glycyl-tRNA(Gly) + 13 L-Histidyl-tRNA(His) + 36 L-Isoleucyl-tRNA(Ile) + 62 L-Leucyl-tRNA(Leu) + 41 L-Lysine-tRNA (Lys) + 13 L-Methionyl-tRNA (Met) + 20 L-Phenylalanyl-tRNA(Phe) + 22 L-Prolyl-tRNA(Pro) + 45 L-Seryl-tRNA(Ser) + 32 L-Threonyl-tRNA(Thr) + 7 L-Tryptophanyl-tRNA(Trp) + 34 L-Valyl-tRNA(Val) + 37 L-Aspartyl-tRNA(Asp) + 41 L-Glutamyl-tRNA(Glu) → 2262 H+ + 2262 Phosphate + 1131 ADP + 1131 GDP + 23 tRNA(Tyr) + 19 tRNA(Ala) + 29 tRNA(Arg) + 23 tRNA(Asn) + 13 tRNA(Cys) + 26 tRNA(Gln) + 29 tRNA(Gly) + 13 tRNA(His) + 36 tRNA(Ile) + 62 tRNA(Leu) + 41 tRNA(Lys) + 13 tRNA(Met) + 20 tRNA(Phe) + 22 tRNA(Pro) + 45 tRNA(Ser) + 32 tRNA(Thr) + 7 tRNA(Trp) + 34 tRNA(Val) + 37 tRNA(Asp) + 41 tRNA (Glu) + PAS_chr2-2_0209_peptide  (cytoplasm)

15659. r_PAS_chr2-2_0219_peptide_translation
   750 H2O + 375 ATP + 375 GTP + 6 L-Tyrosyl-tRNA(Tyr) + 14 L-Alanyl-tRNA(Ala) + 11 L-Arginyl-tRNA(Arg) + 9 L-Asparaginyl-tRNA(Asn) + 2 L-Cysteinyl-tRNA(Cys) + 3 L-Glutaminyl-tRNA(Gln) + 12 Glycyl-tRNA(Gly) + 2 L-Histidyl-tRNA(His) + 10 L-Isoleucyl-tRNA(Ile) + 16 L-Leucyl-tRNA(Leu) + 15 L-Lysine-tRNA (Lys) + 3 L-Methionyl-tRNA (Met) + 10 L-Phenylalanyl-tRNA(Phe) + 7 L-Prolyl-tRNA(Pro) + 15 L-Seryl-tRNA(Ser) + 11 L-Threonyl-tRNA(Thr) + L-Tryptophanyl-tRNA(Trp) + 12 L-Valyl-tRNA(Val) + 9 L-Aspartyl-tRNA(Asp) + 19 L-Glutamyl-tRNA(Glu) → 750 H+ + 750 Phosphate + 375 ADP + 375 GDP + 6 tRNA(Tyr) + 14 tRNA(Ala) + 11 tRNA(Arg) + 9 tRNA(Asn) + 2 tRNA(Cys) + 3 tRNA(Gln) + 12 tRNA(Gly) + 2 tRNA(His) + 10 tRNA(Ile) + 16 tRNA(Leu) + 15 tRNA(Lys) + 3 tRNA(Met) + 10 tRNA(Phe) + 7 tRNA(Pro) + 15 tRNA(Ser) + 11 tRNA(Thr) + tRNA(Trp) + 12 tRNA(Val) + 9 tRNA(Asp) + 19 tRNA (Glu) + PAS_chr2-2_0219_peptide  (cytoplasm)

15660. r_PAS_chr2-2_0220_peptide_translation
   786 H2O + 393 ATP + 393 GTP + 4 L-Tyrosyl-tRNA(Tyr) + 19 L-Alanyl-tRNA(Ala) + 5 L-Arginyl-tRNA(Arg) + 5 L-Asparaginyl-tRNA(Asn) + 2 L-Cysteinyl-tRNA(Cys) + 7 L-Glutaminyl-tRNA(Gln) + 13 Glycyl-tRNA(Gly) + 2 L-Histidyl-tRNA(His) + 12 L-Isoleucyl-tRNA(Ile) + 19 L-Leucyl-tRNA(Leu) + 14 L-Lysine-tRNA (Lys) + 2 L-Methionyl-tRNA (Met) + 13 L-Phenylalanyl-tRNA(Phe) + 12 L-Prolyl-tRNA(Pro) + 11 L-Seryl-tRNA(Ser) + 10 L-Threonyl-tRNA(Thr) + 3 L-Tryptophanyl-tRNA(Trp) + 16 L-Valyl-tRNA(Val) + 11 L-Aspartyl-tRNA(Asp) + 16 L-Glutamyl-tRNA(Glu) → 786 H+ + 786 Phosphate + 393 ADP + 393 GDP + 4 tRNA(Tyr) + 19 tRNA(Ala) + 5 tRNA(Arg) + 5 tRNA(Asn) + 2 tRNA(Cys) + 7 tRNA(Gln) + 13 tRNA(Gly) + 2 tRNA(His) + 12 tRNA(Ile) + 19 tRNA(Leu) + 14 tRNA(Lys) + 2 tRNA(Met) + 13 tRNA(Phe) + 12 tRNA(Pro) + 11 tRNA(Ser) + 10 tRNA(Thr) + 3 tRNA(Trp) + 16 tRNA(Val) + 11 tRNA(Asp) + 16 tRNA (Glu) + PAS_chr2-2_0220_peptide  (cytoplasm)

15661. r_PAS_chr2-2_0227_peptide_translation
   1378 H2O + 689 ATP + 689 GTP + 19 L-Tyrosyl-tRNA(Tyr) + 14 L-Alanyl-tRNA(Ala) + 15 L-Arginyl-tRNA(Arg) + 19 L-Asparaginyl-tRNA(Asn) + 5 L-Cysteinyl-tRNA(Cys) + 15 L-Glutaminyl-tRNA(Gln) + 14 Glycyl-tRNA(Gly) + 5 L-Histidyl-tRNA(His) + 28 L-Isoleucyl-tRNA(Ile) + 38 L-Leucyl-tRNA(Leu) + 14 L-Lysine-tRNA (Lys) + 8 L-Methionyl-tRNA (Met) + 17 L-Phenylalanyl-tRNA(Phe) + 11 L-Prolyl-tRNA(Pro) + 28 L-Seryl-tRNA(Ser) + 25 L-Threonyl-tRNA(Thr) + 4 L-Tryptophanyl-tRNA(Trp) + 13 L-Valyl-tRNA(Val) + 27 L-Aspartyl-tRNA(Asp) + 25 L-Glutamyl-tRNA(Glu) → 1378 H+ + 1378 Phosphate + 689 ADP + 689 GDP + 19 tRNA(Tyr) + 14 tRNA(Ala) + 15 tRNA(Arg) + 19 tRNA(Asn) + 5 tRNA(Cys) + 15 tRNA(Gln) + 14 tRNA(Gly) + 5 tRNA(His) + 28 tRNA(Ile) + 38 tRNA(Leu) + 14 tRNA(Lys) + 8 tRNA(Met) + 17 tRNA(Phe) + 11 tRNA(Pro) + 28 tRNA(Ser) + 25 tRNA(Thr) + 4 tRNA(Trp) + 13 tRNA(Val) + 27 tRNA(Asp) + 25 tRNA (Glu) + PAS_chr2-2_0227_peptide  (cytoplasm)

15662. r_PAS_chr2-2_0230_peptide_translation
   3950 H2O + 1975 ATP + 1975 GTP + 24 L-Tyrosyl-tRNA(Tyr) + 87 L-Alanyl-tRNA(Ala) + 35 L-Arginyl-tRNA(Arg) + 38 L-Asparaginyl-tRNA(Asn) + 15 L-Cysteinyl-tRNA(Cys) + 27 L-Glutaminyl-tRNA(Gln) + 63 Glycyl-tRNA(Gly) + 18 L-Histidyl-tRNA(His) + 71 L-Isoleucyl-tRNA(Ile) + 95 L-Leucyl-tRNA(Leu) + 60 L-Lysine-tRNA (Lys) + 27 L-Methionyl-tRNA (Met) + 46 L-Phenylalanyl-tRNA(Phe) + 45 L-Prolyl-tRNA(Pro) + 92 L-Seryl-tRNA(Ser) + 62 L-Threonyl-tRNA(Thr) + 9 L-Tryptophanyl-tRNA(Trp) + 84 L-Valyl-tRNA(Val) + 41 L-Aspartyl-tRNA(Asp) + 48 L-Glutamyl-tRNA(Glu) → 3950 H+ + 3950 Phosphate + 1975 ADP + 1975 GDP + 24 tRNA(Tyr) + 87 tRNA(Ala) + 35 tRNA(Arg) + 38 tRNA(Asn) + 15 tRNA(Cys) + 27 tRNA(Gln) + 63 tRNA(Gly) + 18 tRNA(His) + 71 tRNA(Ile) + 95 tRNA(Leu) + 60 tRNA(Lys) + 27 tRNA(Met) + 46 tRNA(Phe) + 45 tRNA(Pro) + 92 tRNA(Ser) + 62 tRNA(Thr) + 9 tRNA(Trp) + 84 tRNA(Val) + 41 tRNA(Asp) + 48 tRNA (Glu) + PAS_chr2-2_0230_peptide  (cytoplasm)

15663. r_PAS_chr2-2_0235_peptide_translation
   562 H2O + 281 ATP + 281 GTP + 5 L-Tyrosyl-tRNA(Tyr) + 15 L-Alanyl-tRNA(Ala) + 11 L-Arginyl-tRNA(Arg) + 9 L-Asparaginyl-tRNA(Asn) + 3 L-Cysteinyl-tRNA(Cys) + 11 L-Glutaminyl-tRNA(Gln) + 6 Glycyl-tRNA(Gly) + 2 L-Histidyl-tRNA(His) + 12 L-Isoleucyl-tRNA(Ile) + 8 L-Leucyl-tRNA(Leu) + 11 L-Lysine-tRNA (Lys) + 2 L-Methionyl-tRNA (Met) + 3 L-Phenylalanyl-tRNA(Phe) + 9 L-Prolyl-tRNA(Pro) + 8 L-Seryl-tRNA(Ser) + 4 L-Threonyl-tRNA(Thr) + L-Tryptophanyl-tRNA(Trp) + 5 L-Valyl-tRNA(Val) + 9 L-Aspartyl-tRNA(Asp) + 6 L-Glutamyl-tRNA(Glu) → 562 H+ + 562 Phosphate + 281 ADP + 281 GDP + 5 tRNA(Tyr) + 15 tRNA(Ala) + 11 tRNA(Arg) + 9 tRNA(Asn) + 3 tRNA(Cys) + 11 tRNA(Gln) + 6 tRNA(Gly) + 2 tRNA(His) + 12 tRNA(Ile) + 8 tRNA(Leu) + 11 tRNA(Lys) + 2 tRNA(Met) + 3 tRNA(Phe) + 9 tRNA(Pro) + 8 tRNA(Ser) + 4 tRNA(Thr) + tRNA(Trp) + 5 tRNA(Val) + 9 tRNA(Asp) + 6 tRNA (Glu) + PAS_chr2-2_0235_peptide  (cytoplasm)

15664. r_PAS_chr2-2_0238_peptide_translation
   2854 H2O + 1427 ATP + 1427 GTP + 22 L-Tyrosyl-tRNA(Tyr) + 38 L-Alanyl-tRNA(Ala) + 42 L-Arginyl-tRNA(Arg) + 29 L-Asparaginyl-tRNA(Asn) + 10 L-Cysteinyl-tRNA(Cys) + 34 L-Glutaminyl-tRNA(Gln) + 44 Glycyl-tRNA(Gly) + 16 L-Histidyl-tRNA(His) + 41 L-Isoleucyl-tRNA(Ile) + 64 L-Leucyl-tRNA(Leu) + 58 L-Lysine-tRNA (Lys) + 14 L-Methionyl-tRNA (Met) + 44 L-Phenylalanyl-tRNA(Phe) + 31 L-Prolyl-tRNA(Pro) + 38 L-Seryl-tRNA(Ser) + 30 L-Threonyl-tRNA(Thr) + 13 L-Tryptophanyl-tRNA(Trp) + 38 L-Valyl-tRNA(Val) + 43 L-Aspartyl-tRNA(Asp) + 64 L-Glutamyl-tRNA(Glu) → 2854 H+ + 2854 Phosphate + 1427 ADP + 1427 GDP + 22 tRNA(Tyr) + 38 tRNA(Ala) + 42 tRNA(Arg) + 29 tRNA(Asn) + 10 tRNA(Cys) + 34 tRNA(Gln) + 44 tRNA(Gly) + 16 tRNA(His) + 41 tRNA(Ile) + 64 tRNA(Leu) + 58 tRNA(Lys) + 14 tRNA(Met) + 44 tRNA(Phe) + 31 tRNA(Pro) + 38 tRNA(Ser) + 30 tRNA(Thr) + 13 tRNA(Trp) + 38 tRNA(Val) + 43 tRNA(Asp) + 64 tRNA (Glu) + PAS_chr2-2_0238_peptide  (cytoplasm)

15665. r_PAS_chr2-2_0245_peptide_translation
   1434 H2O + 717 ATP + 717 GTP + 10 L-Tyrosyl-tRNA(Tyr) + 23 L-Alanyl-tRNA(Ala) + 12 L-Arginyl-tRNA(Arg) + 17 L-Asparaginyl-tRNA(Asn) + 4 L-Cysteinyl-tRNA(Cys) + 22 L-Glutaminyl-tRNA(Gln) + 16 Glycyl-tRNA(Gly) + 12 L-Histidyl-tRNA(His) + 30 L-Isoleucyl-tRNA(Ile) + 37 L-Leucyl-tRNA(Leu) + 25 L-Lysine-tRNA (Lys) + 9 L-Methionyl-tRNA (Met) + 12 L-Phenylalanyl-tRNA(Phe) + 17 L-Prolyl-tRNA(Pro) + 37 L-Seryl-tRNA(Ser) + 20 L-Threonyl-tRNA(Thr) + 2 L-Tryptophanyl-tRNA(Trp) + 19 L-Valyl-tRNA(Val) + 17 L-Aspartyl-tRNA(Asp) + 17 L-Glutamyl-tRNA(Glu) → 1434 H+ + 1434 Phosphate + 717 ADP + 717 GDP + 10 tRNA(Tyr) + 23 tRNA(Ala) + 12 tRNA(Arg) + 17 tRNA(Asn) + 4 tRNA(Cys) + 22 tRNA(Gln) + 16 tRNA(Gly) + 12 tRNA(His) + 30 tRNA(Ile) + 37 tRNA(Leu) + 25 tRNA(Lys) + 9 tRNA(Met) + 12 tRNA(Phe) + 17 tRNA(Pro) + 37 tRNA(Ser) + 20 tRNA(Thr) + 2 tRNA(Trp) + 19 tRNA(Val) + 17 tRNA(Asp) + 17 tRNA (Glu) + PAS_chr2-2_0245_peptide  (cytoplasm)

15666. r_PAS_chr2-2_0252_peptide_translation
   1138 H2O + 569 ATP + 569 GTP + 23 L-Tyrosyl-tRNA(Tyr) + 17 L-Alanyl-tRNA(Ala) + 13 L-Arginyl-tRNA(Arg) + 10 L-Asparaginyl-tRNA(Asn) + 4 L-Cysteinyl-tRNA(Cys) + 8 L-Glutaminyl-tRNA(Gln) + 18 Glycyl-tRNA(Gly) + 11 L-Histidyl-tRNA(His) + 20 L-Isoleucyl-tRNA(Ile) + 39 L-Leucyl-tRNA(Leu) + 8 L-Lysine-tRNA (Lys) + 6 L-Methionyl-tRNA (Met) + 20 L-Phenylalanyl-tRNA(Phe) + 7 L-Prolyl-tRNA(Pro) + 14 L-Seryl-tRNA(Ser) + 14 L-Threonyl-tRNA(Thr) + 10 L-Tryptophanyl-tRNA(Trp) + 20 L-Valyl-tRNA(Val) + 9 L-Aspartyl-tRNA(Asp) + 13 L-Glutamyl-tRNA(Glu) → 1138 H+ + 1138 Phosphate + 569 ADP + 569 GDP + 23 tRNA(Tyr) + 17 tRNA(Ala) + 13 tRNA(Arg) + 10 tRNA(Asn) + 4 tRNA(Cys) + 8 tRNA(Gln) + 18 tRNA(Gly) + 11 tRNA(His) + 20 tRNA(Ile) + 39 tRNA(Leu) + 8 tRNA(Lys) + 6 tRNA(Met) + 20 tRNA(Phe) + 7 tRNA(Pro) + 14 tRNA(Ser) + 14 tRNA(Thr) + 10 tRNA(Trp) + 20 tRNA(Val) + 9 tRNA(Asp) + 13 tRNA (Glu) + PAS_chr2-2_0252_peptide  (cytoplasm)

15667. r_PAS_chr2-2_0266_peptide_translation
   302 H2O + 151 ATP + 151 GTP + 3 L-Tyrosyl-tRNA(Tyr) + 8 L-Alanyl-tRNA(Ala) + 7 L-Arginyl-tRNA(Arg) + 2 L-Asparaginyl-tRNA(Asn) + L-Cysteinyl-tRNA(Cys) + 2 L-Glutaminyl-tRNA(Gln) + 6 Glycyl-tRNA(Gly) + 2 L-Histidyl-tRNA(His) + 3 L-Isoleucyl-tRNA(Ile) + 4 L-Leucyl-tRNA(Leu) + 4 L-Lysine-tRNA (Lys) + 4 L-Methionyl-tRNA (Met) + 8 L-Phenylalanyl-tRNA(Phe) + 6 L-Prolyl-tRNA(Pro) + 6 L-Seryl-tRNA(Ser) + 2 L-Threonyl-tRNA(Thr) + 6 L-Valyl-tRNA(Val) + L-Aspartyl-tRNA(Asp) → 302 H+ + 302 Phosphate + 151 ADP + 151 GDP + 3 tRNA(Tyr) + 8 tRNA(Ala) + 7 tRNA(Arg) + 2 tRNA(Asn) + tRNA(Cys) + 2 tRNA(Gln) + 6 tRNA(Gly) + 2 tRNA(His) + 3 tRNA(Ile) + 4 tRNA(Leu) + 4 tRNA(Lys) + 4 tRNA(Met) + 8 tRNA(Phe) + 6 tRNA(Pro) + 6 tRNA(Ser) + 2 tRNA(Thr) + 6 tRNA(Val) + tRNA(Asp) + PAS_chr2-2_0266_peptide  (cytoplasm)

15668. r_PAS_chr2-2_0267_peptide_translation
   1694 H2O + 847 ATP + 847 GTP + 6 L-Tyrosyl-tRNA(Tyr) + 45 L-Alanyl-tRNA(Ala) + 16 L-Arginyl-tRNA(Arg) + 23 L-Asparaginyl-tRNA(Asn) + 7 L-Cysteinyl-tRNA(Cys) + 14 L-Glutaminyl-tRNA(Gln) + 40 Glycyl-tRNA(Gly) + 5 L-Histidyl-tRNA(His) + 25 L-Isoleucyl-tRNA(Ile) + 32 L-Leucyl-tRNA(Leu) + 30 L-Lysine-tRNA (Lys) + 14 L-Methionyl-tRNA (Met) + 11 L-Phenylalanyl-tRNA(Phe) + 24 L-Prolyl-tRNA(Pro) + 24 L-Seryl-tRNA(Ser) + 18 L-Threonyl-tRNA(Thr) + 38 L-Valyl-tRNA(Val) + 23 L-Aspartyl-tRNA(Asp) + 28 L-Glutamyl-tRNA(Glu) → 1694 H+ + 1694 Phosphate + 847 ADP + 847 GDP + 6 tRNA(Tyr) + 45 tRNA(Ala) + 16 tRNA(Arg) + 23 tRNA(Asn) + 7 tRNA(Cys) + 14 tRNA(Gln) + 40 tRNA(Gly) + 5 tRNA(His) + 25 tRNA(Ile) + 32 tRNA(Leu) + 30 tRNA(Lys) + 14 tRNA(Met) + 11 tRNA(Phe) + 24 tRNA(Pro) + 24 tRNA(Ser) + 18 tRNA(Thr) + 38 tRNA(Val) + 23 tRNA(Asp) + 28 tRNA (Glu) + PAS_chr2-2_0267_peptide  (cytoplasm)

15669. r_PAS_chr2-2_0272_peptide_translation
   2878 H2O + 1439 ATP + 1439 GTP + 24 L-Tyrosyl-tRNA(Tyr) + 27 L-Alanyl-tRNA(Ala) + 29 L-Arginyl-tRNA(Arg) + 40 L-Asparaginyl-tRNA(Asn) + 9 L-Cysteinyl-tRNA(Cys) + 30 L-Glutaminyl-tRNA(Gln) + 30 Glycyl-tRNA(Gly) + 17 L-Histidyl-tRNA(His) + 54 L-Isoleucyl-tRNA(Ile) + 107 L-Leucyl-tRNA(Leu) + 57 L-Lysine-tRNA (Lys) + 8 L-Methionyl-tRNA (Met) + 35 L-Phenylalanyl-tRNA(Phe) + 28 L-Prolyl-tRNA(Pro) + 56 L-Seryl-tRNA(Ser) + 42 L-Threonyl-tRNA(Thr) + 6 L-Tryptophanyl-tRNA(Trp) + 38 L-Valyl-tRNA(Val) + 36 L-Aspartyl-tRNA(Asp) + 46 L-Glutamyl-tRNA(Glu) → 2878 H+ + 2878 Phosphate + 1439 ADP + 1439 GDP + 24 tRNA(Tyr) + 27 tRNA(Ala) + 29 tRNA(Arg) + 40 tRNA(Asn) + 9 tRNA(Cys) + 30 tRNA(Gln) + 30 tRNA(Gly) + 17 tRNA(His) + 54 tRNA(Ile) + 107 tRNA(Leu) + 57 tRNA(Lys) + 8 tRNA(Met) + 35 tRNA(Phe) + 28 tRNA(Pro) + 56 tRNA(Ser) + 42 tRNA(Thr) + 6 tRNA(Trp) + 38 tRNA(Val) + 36 tRNA(Asp) + 46 tRNA (Glu) + PAS_chr2-2_0272_peptide  (cytoplasm)

15670. r_PAS_chr2-2_0276_peptide_translation
   1662 H2O + 831 ATP + 831 GTP + 12 L-Tyrosyl-tRNA(Tyr) + 28 L-Alanyl-tRNA(Ala) + 10 L-Arginyl-tRNA(Arg) + 16 L-Asparaginyl-tRNA(Asn) + 10 L-Cysteinyl-tRNA(Cys) + 11 L-Glutaminyl-tRNA(Gln) + 29 Glycyl-tRNA(Gly) + 11 L-Histidyl-tRNA(His) + 33 L-Isoleucyl-tRNA(Ile) + 52 L-Leucyl-tRNA(Leu) + 13 L-Lysine-tRNA (Lys) + 12 L-Methionyl-tRNA (Met) + 38 L-Phenylalanyl-tRNA(Phe) + 24 L-Prolyl-tRNA(Pro) + 30 L-Seryl-tRNA(Ser) + 22 L-Threonyl-tRNA(Thr) + 14 L-Tryptophanyl-tRNA(Trp) + 29 L-Valyl-tRNA(Val) + 11 L-Aspartyl-tRNA(Asp) + 10 L-Glutamyl-tRNA(Glu) → 1662 H+ + 1662 Phosphate + 831 ADP + 831 GDP + 12 tRNA(Tyr) + 28 tRNA(Ala) + 10 tRNA(Arg) + 16 tRNA(Asn) + 10 tRNA(Cys) + 11 tRNA(Gln) + 29 tRNA(Gly) + 11 tRNA(His) + 33 tRNA(Ile) + 52 tRNA(Leu) + 13 tRNA(Lys) + 12 tRNA(Met) + 38 tRNA(Phe) + 24 tRNA(Pro) + 30 tRNA(Ser) + 22 tRNA(Thr) + 14 tRNA(Trp) + 29 tRNA(Val) + 11 tRNA(Asp) + 10 tRNA (Glu) + PAS_chr2-2_0276_peptide  (cytoplasm)

15671. r_PAS_chr2-2_0278_peptide_translation
   870 H2O + 435 ATP + 435 GTP + 6 L-Tyrosyl-tRNA(Tyr) + 17 L-Alanyl-tRNA(Ala) + 9 L-Arginyl-tRNA(Arg) + 6 L-Asparaginyl-tRNA(Asn) + L-Cysteinyl-tRNA(Cys) + 7 L-Glutaminyl-tRNA(Gln) + 14 Glycyl-tRNA(Gly) + 4 L-Histidyl-tRNA(His) + 10 L-Isoleucyl-tRNA(Ile) + 25 L-Leucyl-tRNA(Leu) + 24 L-Lysine-tRNA (Lys) + 3 L-Methionyl-tRNA (Met) + 13 L-Phenylalanyl-tRNA(Phe) + 10 L-Prolyl-tRNA(Pro) + 20 L-Seryl-tRNA(Ser) + 15 L-Threonyl-tRNA(Thr) + 3 L-Tryptophanyl-tRNA(Trp) + 15 L-Valyl-tRNA(Val) + 5 L-Aspartyl-tRNA(Asp) + 10 L-Glutamyl-tRNA(Glu) → 870 H+ + 870 Phosphate + 435 ADP + 435 GDP + 6 tRNA(Tyr) + 17 tRNA(Ala) + 9 tRNA(Arg) + 6 tRNA(Asn) + tRNA(Cys) + 7 tRNA(Gln) + 14 tRNA(Gly) + 4 tRNA(His) + 10 tRNA(Ile) + 25 tRNA(Leu) + 24 tRNA(Lys) + 3 tRNA(Met) + 13 tRNA(Phe) + 10 tRNA(Pro) + 20 tRNA(Ser) + 15 tRNA(Thr) + 3 tRNA(Trp) + 15 tRNA(Val) + 5 tRNA(Asp) + 10 tRNA (Glu) + PAS_chr2-2_0278_peptide  (cytoplasm)

15672. r_PAS_chr2-2_0279_peptide_translation
   1226 H2O + 613 ATP + 613 GTP + 13 L-Tyrosyl-tRNA(Tyr) + 17 L-Alanyl-tRNA(Ala) + 10 L-Arginyl-tRNA(Arg) + 19 L-Asparaginyl-tRNA(Asn) + 2 L-Cysteinyl-tRNA(Cys) + 5 L-Glutaminyl-tRNA(Gln) + 12 Glycyl-tRNA(Gly) + 9 L-Histidyl-tRNA(His) + 13 L-Isoleucyl-tRNA(Ile) + 28 L-Leucyl-tRNA(Leu) + 28 L-Lysine-tRNA (Lys) + 6 L-Methionyl-tRNA (Met) + 16 L-Phenylalanyl-tRNA(Phe) + 12 L-Prolyl-tRNA(Pro) + 27 L-Seryl-tRNA(Ser) + 25 L-Threonyl-tRNA(Thr) + 5 L-Tryptophanyl-tRNA(Trp) + 21 L-Valyl-tRNA(Val) + 24 L-Aspartyl-tRNA(Asp) + 14 L-Glutamyl-tRNA(Glu) → 1226 H+ + 1226 Phosphate + 613 ADP + 613 GDP + 13 tRNA(Tyr) + 17 tRNA(Ala) + 10 tRNA(Arg) + 19 tRNA(Asn) + 2 tRNA(Cys) + 5 tRNA(Gln) + 12 tRNA(Gly) + 9 tRNA(His) + 13 tRNA(Ile) + 28 tRNA(Leu) + 28 tRNA(Lys) + 6 tRNA(Met) + 16 tRNA(Phe) + 12 tRNA(Pro) + 27 tRNA(Ser) + 25 tRNA(Thr) + 5 tRNA(Trp) + 21 tRNA(Val) + 24 tRNA(Asp) + 14 tRNA (Glu) + PAS_chr2-2_0279_peptide  (cytoplasm)

15673. r_PAS_chr2-2_0283_peptide_translation
   614 H2O + 307 ATP + 307 GTP + 10 L-Tyrosyl-tRNA(Tyr) + 9 L-Alanyl-tRNA(Ala) + 6 L-Arginyl-tRNA(Arg) + L-Asparaginyl-tRNA(Asn) + 2 L-Cysteinyl-tRNA(Cys) + 4 L-Glutaminyl-tRNA(Gln) + 15 Glycyl-tRNA(Gly) + 6 L-Histidyl-tRNA(His) + 14 L-Isoleucyl-tRNA(Ile) + 15 L-Leucyl-tRNA(Leu) + 10 L-Lysine-tRNA (Lys) + 4 L-Methionyl-tRNA (Met) + 4 L-Phenylalanyl-tRNA(Phe) + 11 L-Prolyl-tRNA(Pro) + 9 L-Seryl-tRNA(Ser) + 8 L-Threonyl-tRNA(Thr) + 2 L-Tryptophanyl-tRNA(Trp) + 16 L-Valyl-tRNA(Val) + 4 L-Aspartyl-tRNA(Asp) + 3 L-Glutamyl-tRNA(Glu) → 614 H+ + 614 Phosphate + 307 ADP + 307 GDP + 10 tRNA(Tyr) + 9 tRNA(Ala) + 6 tRNA(Arg) + tRNA(Asn) + 2 tRNA(Cys) + 4 tRNA(Gln) + 15 tRNA(Gly) + 6 tRNA(His) + 14 tRNA(Ile) + 15 tRNA(Leu) + 10 tRNA(Lys) + 4 tRNA(Met) + 4 tRNA(Phe) + 11 tRNA(Pro) + 9 tRNA(Ser) + 8 tRNA(Thr) + 2 tRNA(Trp) + 16 tRNA(Val) + 4 tRNA(Asp) + 3 tRNA (Glu) + PAS_chr2-2_0283_peptide  (cytoplasm)

15674. r_PAS_chr2-2_0286_peptide_translation
   3070 H2O + 1535 ATP + 1535 GTP + 32 L-Tyrosyl-tRNA(Tyr) + 46 L-Alanyl-tRNA(Ala) + 37 L-Arginyl-tRNA(Arg) + 38 L-Asparaginyl-tRNA(Asn) + 16 L-Cysteinyl-tRNA(Cys) + 20 L-Glutaminyl-tRNA(Gln) + 37 Glycyl-tRNA(Gly) + 17 L-Histidyl-tRNA(His) + 47 L-Isoleucyl-tRNA(Ile) + 82 L-Leucyl-tRNA(Leu) + 54 L-Lysine-tRNA (Lys) + 18 L-Methionyl-tRNA (Met) + 37 L-Phenylalanyl-tRNA(Phe) + 37 L-Prolyl-tRNA(Pro) + 63 L-Seryl-tRNA(Ser) + 38 L-Threonyl-tRNA(Thr) + 18 L-Tryptophanyl-tRNA(Trp) + 53 L-Valyl-tRNA(Val) + 36 L-Aspartyl-tRNA(Asp) + 41 L-Glutamyl-tRNA(Glu) → 3070 H+ + 3070 Phosphate + 1535 ADP + 1535 GDP + 32 tRNA(Tyr) + 46 tRNA(Ala) + 37 tRNA(Arg) + 38 tRNA(Asn) + 16 tRNA(Cys) + 20 tRNA(Gln) + 37 tRNA(Gly) + 17 tRNA(His) + 47 tRNA(Ile) + 82 tRNA(Leu) + 54 tRNA(Lys) + 18 tRNA(Met) + 37 tRNA(Phe) + 37 tRNA(Pro) + 63 tRNA(Ser) + 38 tRNA(Thr) + 18 tRNA(Trp) + 53 tRNA(Val) + 36 tRNA(Asp) + 41 tRNA (Glu) + PAS_chr2-2_0286_peptide  (cytoplasm)

15675. r_PAS_chr2-2_0288_peptide_translation
   1314 H2O + 657 ATP + 657 GTP + 10 L-Tyrosyl-tRNA(Tyr) + 33 L-Alanyl-tRNA(Ala) + 10 L-Arginyl-tRNA(Arg) + 14 L-Asparaginyl-tRNA(Asn) + 3 L-Cysteinyl-tRNA(Cys) + 5 L-Glutaminyl-tRNA(Gln) + 28 Glycyl-tRNA(Gly) + 9 L-Histidyl-tRNA(His) + 22 L-Isoleucyl-tRNA(Ile) + 31 L-Leucyl-tRNA(Leu) + 20 L-Lysine-tRNA (Lys) + 8 L-Methionyl-tRNA (Met) + 12 L-Phenylalanyl-tRNA(Phe) + 18 L-Prolyl-tRNA(Pro) + 19 L-Seryl-tRNA(Ser) + 17 L-Threonyl-tRNA(Thr) + 4 L-Tryptophanyl-tRNA(Trp) + 23 L-Valyl-tRNA(Val) + 21 L-Aspartyl-tRNA(Asp) + 21 L-Glutamyl-tRNA(Glu) → 1314 H+ + 1314 Phosphate + 657 ADP + 657 GDP + 10 tRNA(Tyr) + 33 tRNA(Ala) + 10 tRNA(Arg) + 14 tRNA(Asn) + 3 tRNA(Cys) + 5 tRNA(Gln) + 28 tRNA(Gly) + 9 tRNA(His) + 22 tRNA(Ile) + 31 tRNA(Leu) + 20 tRNA(Lys) + 8 tRNA(Met) + 12 tRNA(Phe) + 18 tRNA(Pro) + 19 tRNA(Ser) + 17 tRNA(Thr) + 4 tRNA(Trp) + 23 tRNA(Val) + 21 tRNA(Asp) + 21 tRNA (Glu) + PAS_chr2-2_0288_peptide  (cytoplasm)

15676. r_PAS_chr2-2_0290_peptide_translation
   1102 H2O + 551 ATP + 551 GTP + 7 L-Tyrosyl-tRNA(Tyr) + 17 L-Alanyl-tRNA(Ala) + 16 L-Arginyl-tRNA(Arg) + 12 L-Asparaginyl-tRNA(Asn) + 5 L-Cysteinyl-tRNA(Cys) + 15 L-Glutaminyl-tRNA(Gln) + 13 Glycyl-tRNA(Gly) + 6 L-Histidyl-tRNA(His) + 12 L-Isoleucyl-tRNA(Ile) + 14 L-Leucyl-tRNA(Leu) + 22 L-Lysine-tRNA (Lys) + 6 L-Methionyl-tRNA (Met) + 8 L-Phenylalanyl-tRNA(Phe) + 22 L-Prolyl-tRNA(Pro) + 32 L-Seryl-tRNA(Ser) + 7 L-Threonyl-tRNA(Thr) + 11 L-Tryptophanyl-tRNA(Trp) + 15 L-Valyl-tRNA(Val) + 16 L-Aspartyl-tRNA(Asp) + 19 L-Glutamyl-tRNA(Glu) → 1102 H+ + 1102 Phosphate + 551 ADP + 551 GDP + 7 tRNA(Tyr) + 17 tRNA(Ala) + 16 tRNA(Arg) + 12 tRNA(Asn) + 5 tRNA(Cys) + 15 tRNA(Gln) + 13 tRNA(Gly) + 6 tRNA(His) + 12 tRNA(Ile) + 14 tRNA(Leu) + 22 tRNA(Lys) + 6 tRNA(Met) + 8 tRNA(Phe) + 22 tRNA(Pro) + 32 tRNA(Ser) + 7 tRNA(Thr) + 11 tRNA(Trp) + 15 tRNA(Val) + 16 tRNA(Asp) + 19 tRNA (Glu) + PAS_chr2-2_0290_peptide  (cytoplasm)

15677. r_PAS_chr2-2_0293_peptide_translation
   1110 H2O + 555 ATP + 555 GTP + 9 L-Tyrosyl-tRNA(Tyr) + 19 L-Alanyl-tRNA(Ala) + 14 L-Arginyl-tRNA(Arg) + 13 L-Asparaginyl-tRNA(Asn) + 3 L-Cysteinyl-tRNA(Cys) + 10 L-Glutaminyl-tRNA(Gln) + 16 Glycyl-tRNA(Gly) + 7 L-Histidyl-tRNA(His) + 5 L-Isoleucyl-tRNA(Ile) + 21 L-Leucyl-tRNA(Leu) + 20 L-Lysine-tRNA (Lys) + 9 L-Methionyl-tRNA (Met) + 11 L-Phenylalanyl-tRNA(Phe) + 23 L-Prolyl-tRNA(Pro) + 21 L-Seryl-tRNA(Ser) + 14 L-Threonyl-tRNA(Thr) + 9 L-Tryptophanyl-tRNA(Trp) + 16 L-Valyl-tRNA(Val) + 21 L-Aspartyl-tRNA(Asp) + 16 L-Glutamyl-tRNA(Glu) → 1110 H+ + 1110 Phosphate + 555 ADP + 555 GDP + 9 tRNA(Tyr) + 19 tRNA(Ala) + 14 tRNA(Arg) + 13 tRNA(Asn) + 3 tRNA(Cys) + 10 tRNA(Gln) + 16 tRNA(Gly) + 7 tRNA(His) + 5 tRNA(Ile) + 21 tRNA(Leu) + 20 tRNA(Lys) + 9 tRNA(Met) + 11 tRNA(Phe) + 23 tRNA(Pro) + 21 tRNA(Ser) + 14 tRNA(Thr) + 9 tRNA(Trp) + 16 tRNA(Val) + 21 tRNA(Asp) + 16 tRNA (Glu) + PAS_chr2-2_0293_peptide  (cytoplasm)

15678. r_PAS_chr2-2_0294_peptide_translation
   1590 H2O + 795 ATP + 795 GTP + 21 L-Tyrosyl-tRNA(Tyr) + 34 L-Alanyl-tRNA(Ala) + 21 L-Arginyl-tRNA(Arg) + 15 L-Asparaginyl-tRNA(Asn) + 6 L-Cysteinyl-tRNA(Cys) + 15 L-Glutaminyl-tRNA(Gln) + 37 Glycyl-tRNA(Gly) + 6 L-Histidyl-tRNA(His) + 15 L-Isoleucyl-tRNA(Ile) + 25 L-Leucyl-tRNA(Leu) + 27 L-Lysine-tRNA (Lys) + 19 L-Methionyl-tRNA (Met) + 17 L-Phenylalanyl-tRNA(Phe) + 15 L-Prolyl-tRNA(Pro) + 30 L-Seryl-tRNA(Ser) + 20 L-Threonyl-tRNA(Thr) + 3 L-Tryptophanyl-tRNA(Trp) + 25 L-Valyl-tRNA(Val) + 14 L-Aspartyl-tRNA(Asp) + 32 L-Glutamyl-tRNA(Glu) → 1590 H+ + 1590 Phosphate + 795 ADP + 795 GDP + 21 tRNA(Tyr) + 34 tRNA(Ala) + 21 tRNA(Arg) + 15 tRNA(Asn) + 6 tRNA(Cys) + 15 tRNA(Gln) + 37 tRNA(Gly) + 6 tRNA(His) + 15 tRNA(Ile) + 25 tRNA(Leu) + 27 tRNA(Lys) + 19 tRNA(Met) + 17 tRNA(Phe) + 15 tRNA(Pro) + 30 tRNA(Ser) + 20 tRNA(Thr) + 3 tRNA(Trp) + 25 tRNA(Val) + 14 tRNA(Asp) + 32 tRNA (Glu) + PAS_chr2-2_0294_peptide  (cytoplasm)

15679. r_PAS_chr2-2_0302_peptide_translation
   3106 H2O + 1553 ATP + 1553 GTP + 20 L-Tyrosyl-tRNA(Tyr) + 42 L-Alanyl-tRNA(Ala) + 35 L-Arginyl-tRNA(Arg) + 43 L-Asparaginyl-tRNA(Asn) + 7 L-Cysteinyl-tRNA(Cys) + 26 L-Glutaminyl-tRNA(Gln) + 46 Glycyl-tRNA(Gly) + 24 L-Histidyl-tRNA(His) + 66 L-Isoleucyl-tRNA(Ile) + 69 L-Leucyl-tRNA(Leu) + 47 L-Lysine-tRNA (Lys) + 10 L-Methionyl-tRNA (Met) + 36 L-Phenylalanyl-tRNA(Phe) + 31 L-Prolyl-tRNA(Pro) + 70 L-Seryl-tRNA(Ser) + 46 L-Threonyl-tRNA(Thr) + 3 L-Tryptophanyl-tRNA(Trp) + 57 L-Valyl-tRNA(Val) + 45 L-Aspartyl-tRNA(Asp) + 53 L-Glutamyl-tRNA(Glu) → 3106 H+ + 3106 Phosphate + 1553 ADP + 1553 GDP + 20 tRNA(Tyr) + 42 tRNA(Ala) + 35 tRNA(Arg) + 43 tRNA(Asn) + 7 tRNA(Cys) + 26 tRNA(Gln) + 46 tRNA(Gly) + 24 tRNA(His) + 66 tRNA(Ile) + 69 tRNA(Leu) + 47 tRNA(Lys) + 10 tRNA(Met) + 36 tRNA(Phe) + 31 tRNA(Pro) + 70 tRNA(Ser) + 46 tRNA(Thr) + 3 tRNA(Trp) + 57 tRNA(Val) + 45 tRNA(Asp) + 53 tRNA (Glu) + PAS_chr2-2_0302_peptide  (cytoplasm)

15680. r_PAS_chr2-2_0303_peptide_translation
   1858 H2O + 929 ATP + 929 GTP + 10 L-Tyrosyl-tRNA(Tyr) + 30 L-Alanyl-tRNA(Ala) + 23 L-Arginyl-tRNA(Arg) + 22 L-Asparaginyl-tRNA(Asn) + 2 L-Cysteinyl-tRNA(Cys) + 15 L-Glutaminyl-tRNA(Gln) + 36 Glycyl-tRNA(Gly) + 10 L-Histidyl-tRNA(His) + 24 L-Isoleucyl-tRNA(Ile) + 54 L-Leucyl-tRNA(Leu) + 19 L-Lysine-tRNA (Lys) + 11 L-Methionyl-tRNA (Met) + 20 L-Phenylalanyl-tRNA(Phe) + 25 L-Prolyl-tRNA(Pro) + 39 L-Seryl-tRNA(Ser) + 33 L-Threonyl-tRNA(Thr) + 8 L-Tryptophanyl-tRNA(Trp) + 33 L-Valyl-tRNA(Val) + 24 L-Aspartyl-tRNA(Asp) + 26 L-Glutamyl-tRNA(Glu) → 1858 H+ + 1858 Phosphate + 929 ADP + 929 GDP + 10 tRNA(Tyr) + 30 tRNA(Ala) + 23 tRNA(Arg) + 22 tRNA(Asn) + 2 tRNA(Cys) + 15 tRNA(Gln) + 36 tRNA(Gly) + 10 tRNA(His) + 24 tRNA(Ile) + 54 tRNA(Leu) + 19 tRNA(Lys) + 11 tRNA(Met) + 20 tRNA(Phe) + 25 tRNA(Pro) + 39 tRNA(Ser) + 33 tRNA(Thr) + 8 tRNA(Trp) + 33 tRNA(Val) + 24 tRNA(Asp) + 26 tRNA (Glu) + PAS_chr2-2_0303_peptide  (cytoplasm)

15681. r_PAS_chr2-2_0309_peptide_translation
   586 H2O + 293 ATP + 293 GTP + 7 L-Tyrosyl-tRNA(Tyr) + 6 L-Alanyl-tRNA(Ala) + 5 L-Arginyl-tRNA(Arg) + 8 L-Asparaginyl-tRNA(Asn) + L-Cysteinyl-tRNA(Cys) + 3 L-Glutaminyl-tRNA(Gln) + 9 Glycyl-tRNA(Gly) + 9 L-Isoleucyl-tRNA(Ile) + 15 L-Leucyl-tRNA(Leu) + 10 L-Lysine-tRNA (Lys) + 5 L-Methionyl-tRNA (Met) + 7 L-Phenylalanyl-tRNA(Phe) + 4 L-Prolyl-tRNA(Pro) + 16 L-Seryl-tRNA(Ser) + 9 L-Threonyl-tRNA(Thr) + L-Tryptophanyl-tRNA(Trp) + 9 L-Valyl-tRNA(Val) + 15 L-Aspartyl-tRNA(Asp) + 7 L-Glutamyl-tRNA(Glu) → 586 H+ + 586 Phosphate + 293 ADP + 293 GDP + 7 tRNA(Tyr) + 6 tRNA(Ala) + 5 tRNA(Arg) + 8 tRNA(Asn) + tRNA(Cys) + 3 tRNA(Gln) + 9 tRNA(Gly) + 9 tRNA(Ile) + 15 tRNA(Leu) + 10 tRNA(Lys) + 5 tRNA(Met) + 7 tRNA(Phe) + 4 tRNA(Pro) + 16 tRNA(Ser) + 9 tRNA(Thr) + tRNA(Trp) + 9 tRNA(Val) + 15 tRNA(Asp) + 7 tRNA (Glu) + PAS_chr2-2_0309_peptide  (cytoplasm)

15682. r_PAS_chr2-2_0311_peptide_translation
   686 H2O + 343 ATP + 343 GTP + 8 L-Tyrosyl-tRNA(Tyr) + 2 L-Alanyl-tRNA(Ala) + 8 L-Arginyl-tRNA(Arg) + 12 L-Asparaginyl-tRNA(Asn) + 7 L-Cysteinyl-tRNA(Cys) + 6 L-Glutaminyl-tRNA(Gln) + 13 Glycyl-tRNA(Gly) + 6 L-Histidyl-tRNA(His) + 11 L-Isoleucyl-tRNA(Ile) + 13 L-Leucyl-tRNA(Leu) + 9 L-Lysine-tRNA (Lys) + 4 L-Methionyl-tRNA (Met) + 7 L-Phenylalanyl-tRNA(Phe) + 13 L-Prolyl-tRNA(Pro) + 5 L-Seryl-tRNA(Ser) + 10 L-Threonyl-tRNA(Thr) + 2 L-Tryptophanyl-tRNA(Trp) + 12 L-Valyl-tRNA(Val) + 10 L-Aspartyl-tRNA(Asp) + 13 L-Glutamyl-tRNA(Glu) → 686 H+ + 686 Phosphate + 343 ADP + 343 GDP + 8 tRNA(Tyr) + 2 tRNA(Ala) + 8 tRNA(Arg) + 12 tRNA(Asn) + 7 tRNA(Cys) + 6 tRNA(Gln) + 13 tRNA(Gly) + 6 tRNA(His) + 11 tRNA(Ile) + 13 tRNA(Leu) + 9 tRNA(Lys) + 4 tRNA(Met) + 7 tRNA(Phe) + 13 tRNA(Pro) + 5 tRNA(Ser) + 10 tRNA(Thr) + 2 tRNA(Trp) + 12 tRNA(Val) + 10 tRNA(Asp) + 13 tRNA (Glu) + PAS_chr2-2_0311_peptide  (cytoplasm)

15683. r_PAS_chr2-2_0314_peptide_translation
   5054 H2O + 2527 ATP + 2527 GTP + 37 L-Tyrosyl-tRNA(Tyr) + 71 L-Alanyl-tRNA(Ala) + 62 L-Arginyl-tRNA(Arg) + 75 L-Asparaginyl-tRNA(Asn) + 12 L-Cysteinyl-tRNA(Cys) + 45 L-Glutaminyl-tRNA(Gln) + 63 Glycyl-tRNA(Gly) + 33 L-Histidyl-tRNA(His) + 83 L-Isoleucyl-tRNA(Ile) + 148 L-Leucyl-tRNA(Leu) + 91 L-Lysine-tRNA (Lys) + 19 L-Methionyl-tRNA (Met) + 49 L-Phenylalanyl-tRNA(Phe) + 57 L-Prolyl-tRNA(Pro) + 112 L-Seryl-tRNA(Ser) + 59 L-Threonyl-tRNA(Thr) + 10 L-Tryptophanyl-tRNA(Trp) + 74 L-Valyl-tRNA(Val) + 76 L-Aspartyl-tRNA(Asp) + 87 L-Glutamyl-tRNA(Glu) → 5054 H+ + 5054 Phosphate + 2527 ADP + 2527 GDP + 37 tRNA(Tyr) + 71 tRNA(Ala) + 62 tRNA(Arg) + 75 tRNA(Asn) + 12 tRNA(Cys) + 45 tRNA(Gln) + 63 tRNA(Gly) + 33 tRNA(His) + 83 tRNA(Ile) + 148 tRNA(Leu) + 91 tRNA(Lys) + 19 tRNA(Met) + 49 tRNA(Phe) + 57 tRNA(Pro) + 112 tRNA(Ser) + 59 tRNA(Thr) + 10 tRNA(Trp) + 74 tRNA(Val) + 76 tRNA(Asp) + 87 tRNA (Glu) + PAS_chr2-2_0314_peptide  (cytoplasm)

15684. r_PAS_chr2-2_0317_peptide_translation
   1730 H2O + 865 ATP + 865 GTP + 16 L-Tyrosyl-tRNA(Tyr) + 26 L-Alanyl-tRNA(Ala) + 17 L-Arginyl-tRNA(Arg) + 18 L-Asparaginyl-tRNA(Asn) + 8 L-Cysteinyl-tRNA(Cys) + 22 L-Glutaminyl-tRNA(Gln) + 24 Glycyl-tRNA(Gly) + 16 L-Histidyl-tRNA(His) + 37 L-Isoleucyl-tRNA(Ile) + 38 L-Leucyl-tRNA(Leu) + 28 L-Lysine-tRNA (Lys) + 13 L-Methionyl-tRNA (Met) + 17 L-Phenylalanyl-tRNA(Phe) + 17 L-Prolyl-tRNA(Pro) + 31 L-Seryl-tRNA(Ser) + 21 L-Threonyl-tRNA(Thr) + 8 L-Tryptophanyl-tRNA(Trp) + 22 L-Valyl-tRNA(Val) + 21 L-Aspartyl-tRNA(Asp) + 32 L-Glutamyl-tRNA(Glu) → 1730 H+ + 1730 Phosphate + 865 ADP + 865 GDP + 16 tRNA(Tyr) + 26 tRNA(Ala) + 17 tRNA(Arg) + 18 tRNA(Asn) + 8 tRNA(Cys) + 22 tRNA(Gln) + 24 tRNA(Gly) + 16 tRNA(His) + 37 tRNA(Ile) + 38 tRNA(Leu) + 28 tRNA(Lys) + 13 tRNA(Met) + 17 tRNA(Phe) + 17 tRNA(Pro) + 31 tRNA(Ser) + 21 tRNA(Thr) + 8 tRNA(Trp) + 22 tRNA(Val) + 21 tRNA(Asp) + 32 tRNA (Glu) + PAS_chr2-2_0317_peptide  (cytoplasm)

15685. r_PAS_chr2-2_0318_peptide_translation
   1754 H2O + 877 ATP + 877 GTP + 10 L-Tyrosyl-tRNA(Tyr) + 30 L-Alanyl-tRNA(Ala) + 14 L-Arginyl-tRNA(Arg) + 19 L-Asparaginyl-tRNA(Asn) + 5 L-Cysteinyl-tRNA(Cys) + 17 L-Glutaminyl-tRNA(Gln) + 30 Glycyl-tRNA(Gly) + 9 L-Histidyl-tRNA(His) + 27 L-Isoleucyl-tRNA(Ile) + 44 L-Leucyl-tRNA(Leu) + 27 L-Lysine-tRNA (Lys) + 12 L-Methionyl-tRNA (Met) + 23 L-Phenylalanyl-tRNA(Phe) + 17 L-Prolyl-tRNA(Pro) + 44 L-Seryl-tRNA(Ser) + 25 L-Threonyl-tRNA(Thr) + 5 L-Tryptophanyl-tRNA(Trp) + 28 L-Valyl-tRNA(Val) + 25 L-Aspartyl-tRNA(Asp) + 27 L-Glutamyl-tRNA(Glu) → 1754 H+ + 1754 Phosphate + 877 ADP + 877 GDP + 10 tRNA(Tyr) + 30 tRNA(Ala) + 14 tRNA(Arg) + 19 tRNA(Asn) + 5 tRNA(Cys) + 17 tRNA(Gln) + 30 tRNA(Gly) + 9 tRNA(His) + 27 tRNA(Ile) + 44 tRNA(Leu) + 27 tRNA(Lys) + 12 tRNA(Met) + 23 tRNA(Phe) + 17 tRNA(Pro) + 44 tRNA(Ser) + 25 tRNA(Thr) + 5 tRNA(Trp) + 28 tRNA(Val) + 25 tRNA(Asp) + 27 tRNA (Glu) + PAS_chr2-2_0318_peptide  (cytoplasm)

15686. r_PAS_chr2-2_0322_peptide_translation
   862 H2O + 431 ATP + 431 GTP + 10 L-Tyrosyl-tRNA(Tyr) + 9 L-Alanyl-tRNA(Ala) + 6 L-Arginyl-tRNA(Arg) + 15 L-Asparaginyl-tRNA(Asn) + 4 L-Cysteinyl-tRNA(Cys) + 7 L-Glutaminyl-tRNA(Gln) + 10 Glycyl-tRNA(Gly) + 14 L-Histidyl-tRNA(His) + 16 L-Isoleucyl-tRNA(Ile) + 20 L-Leucyl-tRNA(Leu) + 20 L-Lysine-tRNA (Lys) + 5 L-Methionyl-tRNA (Met) + 4 L-Phenylalanyl-tRNA(Phe) + 8 L-Prolyl-tRNA(Pro) + 20 L-Seryl-tRNA(Ser) + 7 L-Threonyl-tRNA(Thr) + 3 L-Tryptophanyl-tRNA(Trp) + 11 L-Valyl-tRNA(Val) + 9 L-Aspartyl-tRNA(Asp) + 17 L-Glutamyl-tRNA(Glu) → 862 H+ + 862 Phosphate + 431 ADP + 431 GDP + 10 tRNA(Tyr) + 9 tRNA(Ala) + 6 tRNA(Arg) + 15 tRNA(Asn) + 4 tRNA(Cys) + 7 tRNA(Gln) + 10 tRNA(Gly) + 14 tRNA(His) + 16 tRNA(Ile) + 20 tRNA(Leu) + 20 tRNA(Lys) + 5 tRNA(Met) + 4 tRNA(Phe) + 8 tRNA(Pro) + 20 tRNA(Ser) + 7 tRNA(Thr) + 3 tRNA(Trp) + 11 tRNA(Val) + 9 tRNA(Asp) + 17 tRNA (Glu) + PAS_chr2-2_0322_peptide  (cytoplasm)

15687. r_PAS_chr2-2_0329_peptide_translation
   1930 H2O + 965 ATP + 965 GTP + 13 L-Tyrosyl-tRNA(Tyr) + 43 L-Alanyl-tRNA(Ala) + 27 L-Arginyl-tRNA(Arg) + 13 L-Asparaginyl-tRNA(Asn) + 5 L-Cysteinyl-tRNA(Cys) + 16 L-Glutaminyl-tRNA(Gln) + 22 Glycyl-tRNA(Gly) + 14 L-Histidyl-tRNA(His) + 32 L-Isoleucyl-tRNA(Ile) + 52 L-Leucyl-tRNA(Leu) + 31 L-Lysine-tRNA (Lys) + 13 L-Methionyl-tRNA (Met) + 17 L-Phenylalanyl-tRNA(Phe) + 16 L-Prolyl-tRNA(Pro) + 33 L-Seryl-tRNA(Ser) + 30 L-Threonyl-tRNA(Thr) + 7 L-Tryptophanyl-tRNA(Trp) + 28 L-Valyl-tRNA(Val) + 33 L-Aspartyl-tRNA(Asp) + 37 L-Glutamyl-tRNA(Glu) → 1930 H+ + 1930 Phosphate + 965 ADP + 965 GDP + 13 tRNA(Tyr) + 43 tRNA(Ala) + 27 tRNA(Arg) + 13 tRNA(Asn) + 5 tRNA(Cys) + 16 tRNA(Gln) + 22 tRNA(Gly) + 14 tRNA(His) + 32 tRNA(Ile) + 52 tRNA(Leu) + 31 tRNA(Lys) + 13 tRNA(Met) + 17 tRNA(Phe) + 16 tRNA(Pro) + 33 tRNA(Ser) + 30 tRNA(Thr) + 7 tRNA(Trp) + 28 tRNA(Val) + 33 tRNA(Asp) + 37 tRNA (Glu) + PAS_chr2-2_0329_peptide  (cytoplasm)

15688. r_PAS_chr2-2_0330_peptide_translation
   1518 H2O + 759 ATP + 759 GTP + 18 L-Tyrosyl-tRNA(Tyr) + 27 L-Alanyl-tRNA(Ala) + 14 L-Arginyl-tRNA(Arg) + 11 L-Asparaginyl-tRNA(Asn) + 7 L-Cysteinyl-tRNA(Cys) + 6 L-Glutaminyl-tRNA(Gln) + 17 Glycyl-tRNA(Gly) + 8 L-Histidyl-tRNA(His) + 29 L-Isoleucyl-tRNA(Ile) + 48 L-Leucyl-tRNA(Leu) + 11 L-Lysine-tRNA (Lys) + 12 L-Methionyl-tRNA (Met) + 31 L-Phenylalanyl-tRNA(Phe) + 25 L-Prolyl-tRNA(Pro) + 37 L-Seryl-tRNA(Ser) + 21 L-Threonyl-tRNA(Thr) + 13 L-Tryptophanyl-tRNA(Trp) + 22 L-Valyl-tRNA(Val) + 14 L-Aspartyl-tRNA(Asp) + 8 L-Glutamyl-tRNA(Glu) → 1518 H+ + 1518 Phosphate + 759 ADP + 759 GDP + 18 tRNA(Tyr) + 27 tRNA(Ala) + 14 tRNA(Arg) + 11 tRNA(Asn) + 7 tRNA(Cys) + 6 tRNA(Gln) + 17 tRNA(Gly) + 8 tRNA(His) + 29 tRNA(Ile) + 48 tRNA(Leu) + 11 tRNA(Lys) + 12 tRNA(Met) + 31 tRNA(Phe) + 25 tRNA(Pro) + 37 tRNA(Ser) + 21 tRNA(Thr) + 13 tRNA(Trp) + 22 tRNA(Val) + 14 tRNA(Asp) + 8 tRNA (Glu) + PAS_chr2-2_0330_peptide  (cytoplasm)

15689. r_PAS_chr2-2_0337_peptide_translation
   1302 H2O + 651 ATP + 651 GTP + 11 L-Tyrosyl-tRNA(Tyr) + 37 L-Alanyl-tRNA(Ala) + 10 L-Arginyl-tRNA(Arg) + 10 L-Asparaginyl-tRNA(Asn) + 4 L-Cysteinyl-tRNA(Cys) + 9 L-Glutaminyl-tRNA(Gln) + 19 Glycyl-tRNA(Gly) + L-Histidyl-tRNA(His) + 25 L-Isoleucyl-tRNA(Ile) + 33 L-Leucyl-tRNA(Leu) + 30 L-Lysine-tRNA (Lys) + 4 L-Methionyl-tRNA (Met) + 13 L-Phenylalanyl-tRNA(Phe) + 8 L-Prolyl-tRNA(Pro) + 23 L-Seryl-tRNA(Ser) + 17 L-Threonyl-tRNA(Thr) + 2 L-Tryptophanyl-tRNA(Trp) + 21 L-Valyl-tRNA(Val) + 20 L-Aspartyl-tRNA(Asp) + 28 L-Glutamyl-tRNA(Glu) → 1302 H+ + 1302 Phosphate + 651 ADP + 651 GDP + 11 tRNA(Tyr) + 37 tRNA(Ala) + 10 tRNA(Arg) + 10 tRNA(Asn) + 4 tRNA(Cys) + 9 tRNA(Gln) + 19 tRNA(Gly) + tRNA(His) + 25 tRNA(Ile) + 33 tRNA(Leu) + 30 tRNA(Lys) + 4 tRNA(Met) + 13 tRNA(Phe) + 8 tRNA(Pro) + 23 tRNA(Ser) + 17 tRNA(Thr) + 2 tRNA(Trp) + 21 tRNA(Val) + 20 tRNA(Asp) + 28 tRNA (Glu) + PAS_chr2-2_0337_peptide  (cytoplasm)

15690. r_PAS_chr2-2_0338_peptide_translation
   1414 H2O + 707 ATP + 707 GTP + 11 L-Tyrosyl-tRNA(Tyr) + 38 L-Alanyl-tRNA(Ala) + 14 L-Arginyl-tRNA(Arg) + 14 L-Asparaginyl-tRNA(Asn) + 4 L-Cysteinyl-tRNA(Cys) + 16 L-Glutaminyl-tRNA(Gln) + 16 Glycyl-tRNA(Gly) + L-Histidyl-tRNA(His) + 23 L-Isoleucyl-tRNA(Ile) + 33 L-Leucyl-tRNA(Leu) + 24 L-Lysine-tRNA (Lys) + 5 L-Methionyl-tRNA (Met) + 17 L-Phenylalanyl-tRNA(Phe) + 12 L-Prolyl-tRNA(Pro) + 22 L-Seryl-tRNA(Ser) + 23 L-Threonyl-tRNA(Thr) + 2 L-Tryptophanyl-tRNA(Trp) + 30 L-Valyl-tRNA(Val) + 21 L-Aspartyl-tRNA(Asp) + 27 L-Glutamyl-tRNA(Glu) → 1414 H+ + 1414 Phosphate + 707 ADP + 707 GDP + 11 tRNA(Tyr) + 38 tRNA(Ala) + 14 tRNA(Arg) + 14 tRNA(Asn) + 4 tRNA(Cys) + 16 tRNA(Gln) + 16 tRNA(Gly) + tRNA(His) + 23 tRNA(Ile) + 33 tRNA(Leu) + 24 tRNA(Lys) + 5 tRNA(Met) + 17 tRNA(Phe) + 12 tRNA(Pro) + 22 tRNA(Ser) + 23 tRNA(Thr) + 2 tRNA(Trp) + 30 tRNA(Val) + 21 tRNA(Asp) + 27 tRNA (Glu) + PAS_chr2-2_0338_peptide  (cytoplasm)

15691. r_PAS_chr2-2_0343_peptide_translation
   2462 H2O + 1231 ATP + 1231 GTP + 18 L-Tyrosyl-tRNA(Tyr) + 39 L-Alanyl-tRNA(Ala) + 29 L-Arginyl-tRNA(Arg) + 25 L-Asparaginyl-tRNA(Asn) + 9 L-Cysteinyl-tRNA(Cys) + 13 L-Glutaminyl-tRNA(Gln) + 53 Glycyl-tRNA(Gly) + 12 L-Histidyl-tRNA(His) + 47 L-Isoleucyl-tRNA(Ile) + 77 L-Leucyl-tRNA(Leu) + 26 L-Lysine-tRNA (Lys) + 14 L-Methionyl-tRNA (Met) + 39 L-Phenylalanyl-tRNA(Phe) + 26 L-Prolyl-tRNA(Pro) + 63 L-Seryl-tRNA(Ser) + 28 L-Threonyl-tRNA(Thr) + 6 L-Tryptophanyl-tRNA(Trp) + 47 L-Valyl-tRNA(Val) + 22 L-Aspartyl-tRNA(Asp) + 22 L-Glutamyl-tRNA(Glu) → 2462 H+ + 2462 Phosphate + 1231 ADP + 1231 GDP + 18 tRNA(Tyr) + 39 tRNA(Ala) + 29 tRNA(Arg) + 25 tRNA(Asn) + 9 tRNA(Cys) + 13 tRNA(Gln) + 53 tRNA(Gly) + 12 tRNA(His) + 47 tRNA(Ile) + 77 tRNA(Leu) + 26 tRNA(Lys) + 14 tRNA(Met) + 39 tRNA(Phe) + 26 tRNA(Pro) + 63 tRNA(Ser) + 28 tRNA(Thr) + 6 tRNA(Trp) + 47 tRNA(Val) + 22 tRNA(Asp) + 22 tRNA (Glu) + PAS_chr2-2_0343_peptide  (cytoplasm)

15692. r_PAS_chr2-2_0346_peptide_translation
   546 H2O + 273 ATP + 273 GTP + 4 L-Tyrosyl-tRNA(Tyr) + 10 L-Alanyl-tRNA(Ala) + 5 L-Arginyl-tRNA(Arg) + 5 L-Asparaginyl-tRNA(Asn) + 2 L-Cysteinyl-tRNA(Cys) + 8 L-Glutaminyl-tRNA(Gln) + 6 Glycyl-tRNA(Gly) + 4 L-Histidyl-tRNA(His) + 9 L-Isoleucyl-tRNA(Ile) + 20 L-Leucyl-tRNA(Leu) + 5 L-Lysine-tRNA (Lys) + 2 L-Methionyl-tRNA (Met) + 15 L-Phenylalanyl-tRNA(Phe) + 4 L-Prolyl-tRNA(Pro) + 14 L-Seryl-tRNA(Ser) + 11 L-Threonyl-tRNA(Thr) + 7 L-Valyl-tRNA(Val) + L-Aspartyl-tRNA(Asp) + 4 L-Glutamyl-tRNA(Glu) → 546 H+ + 546 Phosphate + 273 ADP + 273 GDP + 4 tRNA(Tyr) + 10 tRNA(Ala) + 5 tRNA(Arg) + 5 tRNA(Asn) + 2 tRNA(Cys) + 8 tRNA(Gln) + 6 tRNA(Gly) + 4 tRNA(His) + 9 tRNA(Ile) + 20 tRNA(Leu) + 5 tRNA(Lys) + 2 tRNA(Met) + 15 tRNA(Phe) + 4 tRNA(Pro) + 14 tRNA(Ser) + 11 tRNA(Thr) + 7 tRNA(Val) + tRNA(Asp) + 4 tRNA (Glu) + PAS_chr2-2_0346_peptide  (cytoplasm)

15693. r_PAS_chr2-2_0349_peptide_translation
   5774 H2O + 2887 ATP + 2887 GTP + 45 L-Tyrosyl-tRNA(Tyr) + 76 L-Alanyl-tRNA(Ala) + 85 L-Arginyl-tRNA(Arg) + 64 L-Asparaginyl-tRNA(Asn) + 22 L-Cysteinyl-tRNA(Cys) + 73 L-Glutaminyl-tRNA(Gln) + 89 Glycyl-tRNA(Gly) + 23 L-Histidyl-tRNA(His) + 80 L-Isoleucyl-tRNA(Ile) + 142 L-Leucyl-tRNA(Leu) + 98 L-Lysine-tRNA (Lys) + 27 L-Methionyl-tRNA (Met) + 46 L-Phenylalanyl-tRNA(Phe) + 63 L-Prolyl-tRNA(Pro) + 125 L-Seryl-tRNA(Ser) + 78 L-Threonyl-tRNA(Thr) + 8 L-Tryptophanyl-tRNA(Trp) + 99 L-Valyl-tRNA(Val) + 98 L-Aspartyl-tRNA(Asp) + 102 L-Glutamyl-tRNA(Glu) → 5774 H+ + 5774 Phosphate + 2887 ADP + 2887 GDP + 45 tRNA(Tyr) + 76 tRNA(Ala) + 85 tRNA(Arg) + 64 tRNA(Asn) + 22 tRNA(Cys) + 73 tRNA(Gln) + 89 tRNA(Gly) + 23 tRNA(His) + 80 tRNA(Ile) + 142 tRNA(Leu) + 98 tRNA(Lys) + 27 tRNA(Met) + 46 tRNA(Phe) + 63 tRNA(Pro) + 125 tRNA(Ser) + 78 tRNA(Thr) + 8 tRNA(Trp) + 99 tRNA(Val) + 98 tRNA(Asp) + 102 tRNA (Glu) + PAS_chr2-2_0349_peptide  (cytoplasm)

15694. r_PAS_chr2-2_0355_peptide_translation
   1138 H2O + 569 ATP + 569 GTP + 9 L-Tyrosyl-tRNA(Tyr) + 31 L-Alanyl-tRNA(Ala) + 9 L-Arginyl-tRNA(Arg) + 4 L-Asparaginyl-tRNA(Asn) + 2 L-Cysteinyl-tRNA(Cys) + 7 L-Glutaminyl-tRNA(Gln) + 30 Glycyl-tRNA(Gly) + L-Histidyl-tRNA(His) + 15 L-Isoleucyl-tRNA(Ile) + 22 L-Leucyl-tRNA(Leu) + 23 L-Lysine-tRNA (Lys) + 8 L-Methionyl-tRNA (Met) + 18 L-Phenylalanyl-tRNA(Phe) + 14 L-Prolyl-tRNA(Pro) + 21 L-Seryl-tRNA(Ser) + 18 L-Threonyl-tRNA(Thr) + 3 L-Tryptophanyl-tRNA(Trp) + 27 L-Valyl-tRNA(Val) + 13 L-Aspartyl-tRNA(Asp) + 9 L-Glutamyl-tRNA(Glu) → 1138 H+ + 1138 Phosphate + 569 ADP + 569 GDP + 9 tRNA(Tyr) + 31 tRNA(Ala) + 9 tRNA(Arg) + 4 tRNA(Asn) + 2 tRNA(Cys) + 7 tRNA(Gln) + 30 tRNA(Gly) + tRNA(His) + 15 tRNA(Ile) + 22 tRNA(Leu) + 23 tRNA(Lys) + 8 tRNA(Met) + 18 tRNA(Phe) + 14 tRNA(Pro) + 21 tRNA(Ser) + 18 tRNA(Thr) + 3 tRNA(Trp) + 27 tRNA(Val) + 13 tRNA(Asp) + 9 tRNA (Glu) + PAS_chr2-2_0355_peptide  (cytoplasm)

15695. r_PAS_chr2-2_0357_peptide_translation
   1566 H2O + 783 ATP + 783 GTP + 17 L-Tyrosyl-tRNA(Tyr) + 19 L-Alanyl-tRNA(Ala) + 8 L-Arginyl-tRNA(Arg) + 11 L-Asparaginyl-tRNA(Asn) + 5 L-Cysteinyl-tRNA(Cys) + 11 L-Glutaminyl-tRNA(Gln) + 28 Glycyl-tRNA(Gly) + 10 L-Histidyl-tRNA(His) + 32 L-Isoleucyl-tRNA(Ile) + 51 L-Leucyl-tRNA(Leu) + 19 L-Lysine-tRNA (Lys) + 11 L-Methionyl-tRNA (Met) + 36 L-Phenylalanyl-tRNA(Phe) + 18 L-Prolyl-tRNA(Pro) + 25 L-Seryl-tRNA(Ser) + 26 L-Threonyl-tRNA(Thr) + 9 L-Tryptophanyl-tRNA(Trp) + 25 L-Valyl-tRNA(Val) + 15 L-Aspartyl-tRNA(Asp) + 15 L-Glutamyl-tRNA(Glu) → 1566 H+ + 1566 Phosphate + 783 ADP + 783 GDP + 17 tRNA(Tyr) + 19 tRNA(Ala) + 8 tRNA(Arg) + 11 tRNA(Asn) + 5 tRNA(Cys) + 11 tRNA(Gln) + 28 tRNA(Gly) + 10 tRNA(His) + 32 tRNA(Ile) + 51 tRNA(Leu) + 19 tRNA(Lys) + 11 tRNA(Met) + 36 tRNA(Phe) + 18 tRNA(Pro) + 25 tRNA(Ser) + 26 tRNA(Thr) + 9 tRNA(Trp) + 25 tRNA(Val) + 15 tRNA(Asp) + 15 tRNA (Glu) + PAS_chr2-2_0357_peptide  (cytoplasm)

15696. r_PAS_chr2-2_0359_peptide_translation
   986 H2O + 493 ATP + 493 GTP + 10 L-Tyrosyl-tRNA(Tyr) + 9 L-Alanyl-tRNA(Ala) + 10 L-Arginyl-tRNA(Arg) + 11 L-Asparaginyl-tRNA(Asn) + 2 L-Cysteinyl-tRNA(Cys) + 12 L-Glutaminyl-tRNA(Gln) + 19 Glycyl-tRNA(Gly) + 7 L-Histidyl-tRNA(His) + 15 L-Isoleucyl-tRNA(Ile) + 22 L-Leucyl-tRNA(Leu) + 17 L-Lysine-tRNA (Lys) + 6 L-Methionyl-tRNA (Met) + 19 L-Phenylalanyl-tRNA(Phe) + 11 L-Prolyl-tRNA(Pro) + 16 L-Seryl-tRNA(Ser) + 10 L-Threonyl-tRNA(Thr) + 3 L-Tryptophanyl-tRNA(Trp) + 14 L-Valyl-tRNA(Val) + 21 L-Aspartyl-tRNA(Asp) + 12 L-Glutamyl-tRNA(Glu) → 986 H+ + 986 Phosphate + 493 ADP + 493 GDP + 10 tRNA(Tyr) + 9 tRNA(Ala) + 10 tRNA(Arg) + 11 tRNA(Asn) + 2 tRNA(Cys) + 12 tRNA(Gln) + 19 tRNA(Gly) + 7 tRNA(His) + 15 tRNA(Ile) + 22 tRNA(Leu) + 17 tRNA(Lys) + 6 tRNA(Met) + 19 tRNA(Phe) + 11 tRNA(Pro) + 16 tRNA(Ser) + 10 tRNA(Thr) + 3 tRNA(Trp) + 14 tRNA(Val) + 21 tRNA(Asp) + 12 tRNA (Glu) + PAS_chr2-2_0359_peptide  (cytoplasm)